Exchange and demand reactions in an organism or community that the file does not name
Subsystem of Dfer (TANG-Wentao/SRP_MetabolicModel), a genome-scale metabolic model of an organism or community that the file does not name. It holds 22 reactions.

Boundary reactions, extracellular space, both ways: H+; O2; BDOH; Phosphate; Na+; D-Glucose; L-Lactate; Succinate; Glycerol; Acetate; H2O; Cu2+; H2; Pyruvate; Sulfate; CO2; Formate; Butyrate; H2S; Propionate; Ethanol.

Boundary reactions, cytosol, leaves the system: Biomass.